Model Exported from COBRA Toolbox (emilpaulitz/PCM): MetaCyc:phytyl diphosphate biosynthesis
Organism: an organism or community that the file does not name
3 reactions and 10 genes.

1. tetrahydrogeranylgeranyl-diphosphate:NADP+ oxidoreductase (R08755), EC 1.3.1.-
   Nicotinamide adenine dinucleotide phosphate - reduced + H+, proton + Dihydrogeranylgeranyl diphosphate -> Nicotinamide adenine dinucleotide phosphate + Tetrahydrogeranylgeranyl diphosphate  (chloroplast)
   Genes: At1g03630 or At1g15710 or At1g23740 or At1g74470 or At2g05990 or At3g17810 or At4g13010 or At4g27440 or At5g18660 or At5g54190
   Note: Imported from aragem model, gpr from Uniprot

2. phytyl-diphosphate:NADP+ oxidoreductase (R08756), EC 1.3.1.-
   Nicotinamide adenine dinucleotide phosphate - reduced + Tetrahydrogeranylgeranyl diphosphate -> Nicotinamide adenine dinucleotide phosphate + 2 H+, proton + [PR010401] Phytyl_diphosphate  (chloroplast)
   Genes: At1g03630 or At1g15710 or At1g23740 or At1g74470 or At2g05990 or At3g17810 or At4g13010 or At4g27440 or At5g18660 or At5g54190
   Note: Imported from aragem model, gpr from Uniprot

3. dihydrogeranylgeranyl-diphosphate:NADP+ oxidoreductase (R08754), EC 1.3.1.-
   Nicotinamide adenine dinucleotide phosphate - reduced + 4 H+, proton + Geranylgeranyl_diphosphate -> Nicotinamide adenine dinucleotide phosphate + Dihydrogeranylgeranyl diphosphate  (chloroplast)
   Genes: At1g03630 or At1g15710 or At1g23740 or At1g74470 or At2g05990 or At3g17810 or At4g13010 or At4g27440 or At5g18660 or At5g54190
   Note: Imported from aragem model, gpr from Uniprot